Metabolism of xenobiotics by cytochrome P450 in Homo sapiens (part 5 of 5)
Subsystem of ecModel (SysBioChalmers/EnzymeConstrained_humanModels), a genome-scale metabolic model of Homo sapiens. It holds 912 reactions and 114 genes.

723. (No5) (HMR_7060No5)
   1.177e-05 prot_P11712 [extracellular] + pmet_HMR_7060 [cytosol] => 4-[(hydroxymethyl)nitrosoamino]-1-(3-pyridinyl)-1-butanone [cytosol] + H2O [cytosol] + NADP+ [cytosol]
   Genes: CYP2C9

724. (No6) (HMR_7060No6)
   2.1786e-05 prot_P10632 [extracellular] + pmet_HMR_7060 [cytosol] => 4-[(hydroxymethyl)nitrosoamino]-1-(3-pyridinyl)-1-butanone [cytosol] + H2O [cytosol] + NADP+ [cytosol]
   Genes: CYP2C8

725. (No7) (HMR_7060No7)
   2.1786e-05 prot_P04798 [extracellular] + pmet_HMR_7060 [cytosol] => 4-[(hydroxymethyl)nitrosoamino]-1-(3-pyridinyl)-1-butanone [cytosol] + H2O [cytosol] + NADP+ [cytosol]
   Genes: CYP1A1

726. (No8) (HMR_7060No8)
   2.1786e-05 prot_P08684 [extracellular] + pmet_HMR_7060 [cytosol] => 4-[(hydroxymethyl)nitrosoamino]-1-(3-pyridinyl)-1-butanone [cytosol] + H2O [cytosol] + NADP+ [cytosol]
   Genes: CYP3A4

727. (No9) (HMR_7060No9)
   2.1786e-05 prot_P24462 [extracellular] + pmet_HMR_7060 [cytosol] => 4-[(hydroxymethyl)nitrosoamino]-1-(3-pyridinyl)-1-butanone [cytosol] + H2O [cytosol] + NADP+ [cytosol]
   Genes: CYP3A7

728. (No10) (HMR_7060No10)
   1.177e-05 prot_P33261 [extracellular] + pmet_HMR_7060 [cytosol] => 4-[(hydroxymethyl)nitrosoamino]-1-(3-pyridinyl)-1-butanone [cytosol] + H2O [cytosol] + NADP+ [cytosol]
   Genes: CYP2C19

729. (arm) (arm_HMR_7061)
   4-(n-nitrosomethylamino)-1-(3-pyridyl)-1-butanone + H+ + NADPH + O2 => pmet_HMR_7061  (cytosol)
   Genes: CYP2D6 or CYP2E1 or CYP2A13 or CYP2A7 or CYP2A6 or ENSG00000272532 or ENSG00000275211 or ENSG00000280905 or ENSG00000282966 or ENSG00000283284

730. (No1) (HMR_7061No1)
   2.1786e-05 prot_P10635 [extracellular] + pmet_HMR_7061 [cytosol] => 4-hydroxy-4-(methylnitrosoamino)-1-(3-pyridinyl)-1-butanone [cytosol] + H2O [cytosol] + NADP+ [cytosol]
   Genes: CYP2D6

731. HMR_7071
   4-hydroxy-4-(methylnitrosoamino)-1-(3-pyridinyl)-1-butanone => 4-oxo-1-(3-pyridyl)-1-butanone + N-nitrosomethanamine  (cytosol)

732. HMR_7072
   4-oxo-1-(3-pyridyl)-1-butanone => 3-succinoylpyridine  (cytosol)

733. (No2) (HMR_7061No2)
   1.177e-05 prot_P05181 [extracellular] + pmet_HMR_7061 [cytosol] => 4-hydroxy-4-(methylnitrosoamino)-1-(3-pyridinyl)-1-butanone [cytosol] + H2O [cytosol] + NADP+ [cytosol]
   Genes: CYP2E1

734. (No3) (HMR_7061No3)
   2.1786e-05 prot_Q16696 [extracellular] + pmet_HMR_7061 [cytosol] => 4-hydroxy-4-(methylnitrosoamino)-1-(3-pyridinyl)-1-butanone [cytosol] + H2O [cytosol] + NADP+ [cytosol]
   Genes: CYP2A13

735. (No4) (HMR_7061No4)
   2.1786e-05 prot_P20853 [extracellular] + pmet_HMR_7061 [cytosol] => 4-hydroxy-4-(methylnitrosoamino)-1-(3-pyridinyl)-1-butanone [cytosol] + H2O [cytosol] + NADP+ [cytosol]
   Genes: CYP2A7

736. (No5) (HMR_7061No5)
   1.177e-05 prot_P11509 [extracellular] + pmet_HMR_7061 [cytosol] => 4-hydroxy-4-(methylnitrosoamino)-1-(3-pyridinyl)-1-butanone [cytosol] + H2O [cytosol] + NADP+ [cytosol]
   Genes: CYP2A6

737. (arm) (arm_HMR_7078)
   1-nitronaphthalene + 2 H+ + NADPH + O2 => pmet_HMR_7078  (cytosol)
   Genes: CYP3A43 or CYP3A5 or CYP2C18 or CYP1B1 or CYP2C9 or CYP2C8 or CYP1A1 or CYP3A4 or CYP3A7 or CYP2C19 or CYP3A7-CYP3A51P

738. (No1) (HMR_7078No1)
   2.1786e-05 prot_Q9HB55 [extracellular] + pmet_HMR_7078 [cytosol] => 1-nitronaphthalene-5,6-oxide [cytosol] + H2O [cytosol] + NADP+ [cytosol]
   Genes: CYP3A43

739. (No1) (HMR_7081No1)
   1-nitronaphthalene-5,6-oxide [cytosol] + H2O [cytosol] + 0.00020745 prot_P07099 [extracellular] => 1-nitro-5,6-dihydroxy-dihydronaphthalene [cytosol]
   Genes: EPHX1

740. (No2) (HMR_7078No2)
   2.1786e-05 prot_P20815 [extracellular] + pmet_HMR_7078 [cytosol] => 1-nitronaphthalene-5,6-oxide [cytosol] + H2O [cytosol] + NADP+ [cytosol]
   Genes: CYP3A5

741. (No3) (HMR_7078No3)
   2.1786e-05 prot_P33260 [extracellular] + pmet_HMR_7078 [cytosol] => 1-nitronaphthalene-5,6-oxide [cytosol] + H2O [cytosol] + NADP+ [cytosol]
   Genes: CYP2C18

742. (No4) (HMR_7078No4)
   2.1786e-05 prot_Q16678 [extracellular] + pmet_HMR_7078 [cytosol] => 1-nitronaphthalene-5,6-oxide [cytosol] + H2O [cytosol] + NADP+ [cytosol]
   Genes: CYP1B1

743. (No5) (HMR_7078No5)
   1.177e-05 prot_P11712 [extracellular] + pmet_HMR_7078 [cytosol] => 1-nitronaphthalene-5,6-oxide [cytosol] + H2O [cytosol] + NADP+ [cytosol]
   Genes: CYP2C9

744. (No6) (HMR_7078No6)
   2.1786e-05 prot_P10632 [extracellular] + pmet_HMR_7078 [cytosol] => 1-nitronaphthalene-5,6-oxide [cytosol] + H2O [cytosol] + NADP+ [cytosol]
   Genes: CYP2C8

745. (No7) (HMR_7078No7)
   2.1786e-05 prot_P04798 [extracellular] + pmet_HMR_7078 [cytosol] => 1-nitronaphthalene-5,6-oxide [cytosol] + H2O [cytosol] + NADP+ [cytosol]
   Genes: CYP1A1

746. (No8) (HMR_7078No8)
   2.1786e-05 prot_P08684 [extracellular] + pmet_HMR_7078 [cytosol] => 1-nitronaphthalene-5,6-oxide [cytosol] + H2O [cytosol] + NADP+ [cytosol]
   Genes: CYP3A4

747. (No9) (HMR_7078No9)
   2.1786e-05 prot_P24462 [extracellular] + pmet_HMR_7078 [cytosol] => 1-nitronaphthalene-5,6-oxide [cytosol] + H2O [cytosol] + NADP+ [cytosol]
   Genes: CYP3A7

748. (No10) (HMR_7078No10)
   1.177e-05 prot_P33261 [extracellular] + pmet_HMR_7078 [cytosol] => 1-nitronaphthalene-5,6-oxide [cytosol] + H2O [cytosol] + NADP+ [cytosol]
   Genes: CYP2C19

749. (arm) (arm_HMR_7082)
   1-nitronaphthalene + 2 H+ + NADPH + O2 => pmet_HMR_7082  (cytosol)
   Genes: CYP3A43 or CYP3A5 or CYP2C18 or CYP1B1 or CYP2C9 or CYP2C8 or CYP1A1 or CYP3A4 or CYP3A7 or CYP2C19 or CYP3A7-CYP3A51P

750. (No1) (HMR_7082No1)
   2.1786e-05 prot_Q9HB55 [extracellular] + pmet_HMR_7082 [cytosol] => 1-nitronaphthalene-7,8-oxide [cytosol] + H2O [cytosol] + NADP+ [cytosol]
   Genes: CYP3A43

751. (No2) (HMR_7082No2)
   2.1786e-05 prot_P20815 [extracellular] + pmet_HMR_7082 [cytosol] => 1-nitronaphthalene-7,8-oxide [cytosol] + H2O [cytosol] + NADP+ [cytosol]
   Genes: CYP3A5

752. (No3) (HMR_7082No3)
   2.1786e-05 prot_P33260 [extracellular] + pmet_HMR_7082 [cytosol] => 1-nitronaphthalene-7,8-oxide [cytosol] + H2O [cytosol] + NADP+ [cytosol]
   Genes: CYP2C18

753. (No4) (HMR_7082No4)
   2.1786e-05 prot_Q16678 [extracellular] + pmet_HMR_7082 [cytosol] => 1-nitronaphthalene-7,8-oxide [cytosol] + H2O [cytosol] + NADP+ [cytosol]
   Genes: CYP1B1

754. (No5) (HMR_7082No5)
   1.177e-05 prot_P11712 [extracellular] + pmet_HMR_7082 [cytosol] => 1-nitronaphthalene-7,8-oxide [cytosol] + H2O [cytosol] + NADP+ [cytosol]
   Genes: CYP2C9

755. (No6) (HMR_7082No6)
   2.1786e-05 prot_P10632 [extracellular] + pmet_HMR_7082 [cytosol] => 1-nitronaphthalene-7,8-oxide [cytosol] + H2O [cytosol] + NADP+ [cytosol]
   Genes: CYP2C8

756. (No7) (HMR_7082No7)
   2.1786e-05 prot_P04798 [extracellular] + pmet_HMR_7082 [cytosol] => 1-nitronaphthalene-7,8-oxide [cytosol] + H2O [cytosol] + NADP+ [cytosol]
   Genes: CYP1A1

757. (No8) (HMR_7082No8)
   2.1786e-05 prot_P08684 [extracellular] + pmet_HMR_7082 [cytosol] => 1-nitronaphthalene-7,8-oxide [cytosol] + H2O [cytosol] + NADP+ [cytosol]
   Genes: CYP3A4

758. (No9) (HMR_7082No9)
   2.1786e-05 prot_P24462 [extracellular] + pmet_HMR_7082 [cytosol] => 1-nitronaphthalene-7,8-oxide [cytosol] + H2O [cytosol] + NADP+ [cytosol]
   Genes: CYP3A7

759. (No10) (HMR_7082No10)
   1.177e-05 prot_P33261 [extracellular] + pmet_HMR_7082 [cytosol] => 1-nitronaphthalene-7,8-oxide [cytosol] + H2O [cytosol] + NADP+ [cytosol]
   Genes: CYP2C19

760. (arm) (arm_HMR_7088)
   1,1-dichloroethylene + H+ + NADPH + O2 => pmet_HMR_7088  (cytosol)
   Genes: CYP3A43 or CYP3A5 or CYP2C18 or CYP1B1 or CYP2C9 or CYP2C8 or CYP1A1 or CYP3A4 or CYP3A7 or CYP2C19 or CYP3A7-CYP3A51P

761. (No1) (HMR_7088No1)
   2.1786e-05 prot_Q9HB55 [extracellular] + pmet_HMR_7088 [cytosol] => 2,2-dichloroacetaldehyde [cytosol] + H2O [cytosol] + NADP+ [cytosol]
   Genes: CYP3A43

762. HMR_7090
   2,2-dichloroacetaldehyde + H2O => 2,2-dichloro-1,1-ethanediol  (cytosol)

763. (No2) (HMR_7088No2)
   2.1786e-05 prot_P20815 [extracellular] + pmet_HMR_7088 [cytosol] => 2,2-dichloroacetaldehyde [cytosol] + H2O [cytosol] + NADP+ [cytosol]
   Genes: CYP3A5

764. (No3) (HMR_7088No3)
   2.1786e-05 prot_P33260 [extracellular] + pmet_HMR_7088 [cytosol] => 2,2-dichloroacetaldehyde [cytosol] + H2O [cytosol] + NADP+ [cytosol]
   Genes: CYP2C18

765. (No4) (HMR_7088No4)
   2.1786e-05 prot_Q16678 [extracellular] + pmet_HMR_7088 [cytosol] => 2,2-dichloroacetaldehyde [cytosol] + H2O [cytosol] + NADP+ [cytosol]
   Genes: CYP1B1

766. (No5) (HMR_7088No5)
   1.177e-05 prot_P11712 [extracellular] + pmet_HMR_7088 [cytosol] => 2,2-dichloroacetaldehyde [cytosol] + H2O [cytosol] + NADP+ [cytosol]
   Genes: CYP2C9

767. (No6) (HMR_7088No6)
   2.1786e-05 prot_P10632 [extracellular] + pmet_HMR_7088 [cytosol] => 2,2-dichloroacetaldehyde [cytosol] + H2O [cytosol] + NADP+ [cytosol]
   Genes: CYP2C8

768. (No7) (HMR_7088No7)
   2.1786e-05 prot_P04798 [extracellular] + pmet_HMR_7088 [cytosol] => 2,2-dichloroacetaldehyde [cytosol] + H2O [cytosol] + NADP+ [cytosol]
   Genes: CYP1A1

769. (No8) (HMR_7088No8)
   2.1786e-05 prot_P08684 [extracellular] + pmet_HMR_7088 [cytosol] => 2,2-dichloroacetaldehyde [cytosol] + H2O [cytosol] + NADP+ [cytosol]
   Genes: CYP3A4

770. (No9) (HMR_7088No9)
   2.1786e-05 prot_P24462 [extracellular] + pmet_HMR_7088 [cytosol] => 2,2-dichloroacetaldehyde [cytosol] + H2O [cytosol] + NADP+ [cytosol]
   Genes: CYP3A7

771. (No10) (HMR_7088No10)
   1.177e-05 prot_P33261 [extracellular] + pmet_HMR_7088 [cytosol] => 2,2-dichloroacetaldehyde [cytosol] + H2O [cytosol] + NADP+ [cytosol]
   Genes: CYP2C19

772. (arm) (arm_HMR_7091)
   1,1-dichloroethylene + H+ + NADPH + O2 => pmet_HMR_7091  (cytosol)
   Genes: CYP3A43 or CYP3A5 or CYP2C18 or CYP1B1 or CYP2C9 or CYP2C8 or CYP1A1 or CYP3A4 or CYP3A7 or CYP2C19 or CYP3A7-CYP3A51P

773. (No1) (HMR_7091No1)
   2.1786e-05 prot_Q9HB55 [extracellular] + pmet_HMR_7091 [cytosol] => 1,1-dichloroethylene epoxide [cytosol] + H2O [cytosol] + NADP+ [cytosol]
   Genes: CYP3A43

774. (No2) (HMR_7091No2)
   2.1786e-05 prot_P20815 [extracellular] + pmet_HMR_7091 [cytosol] => 1,1-dichloroethylene epoxide [cytosol] + H2O [cytosol] + NADP+ [cytosol]
   Genes: CYP3A5

775. (No3) (HMR_7091No3)
   2.1786e-05 prot_P33260 [extracellular] + pmet_HMR_7091 [cytosol] => 1,1-dichloroethylene epoxide [cytosol] + H2O [cytosol] + NADP+ [cytosol]
   Genes: CYP2C18

776. (No4) (HMR_7091No4)
   2.1786e-05 prot_Q16678 [extracellular] + pmet_HMR_7091 [cytosol] => 1,1-dichloroethylene epoxide [cytosol] + H2O [cytosol] + NADP+ [cytosol]
   Genes: CYP1B1

777. (No5) (HMR_7091No5)
   1.177e-05 prot_P11712 [extracellular] + pmet_HMR_7091 [cytosol] => 1,1-dichloroethylene epoxide [cytosol] + H2O [cytosol] + NADP+ [cytosol]
   Genes: CYP2C9

778. (No6) (HMR_7091No6)
   2.1786e-05 prot_P10632 [extracellular] + pmet_HMR_7091 [cytosol] => 1,1-dichloroethylene epoxide [cytosol] + H2O [cytosol] + NADP+ [cytosol]
   Genes: CYP2C8

779. (No7) (HMR_7091No7)
   2.1786e-05 prot_P04798 [extracellular] + pmet_HMR_7091 [cytosol] => 1,1-dichloroethylene epoxide [cytosol] + H2O [cytosol] + NADP+ [cytosol]
   Genes: CYP1A1

780. (No8) (HMR_7091No8)
   2.1786e-05 prot_P08684 [extracellular] + pmet_HMR_7091 [cytosol] => 1,1-dichloroethylene epoxide [cytosol] + H2O [cytosol] + NADP+ [cytosol]
   Genes: CYP3A4

781. (No9) (HMR_7091No9)
   2.1786e-05 prot_P24462 [extracellular] + pmet_HMR_7091 [cytosol] => 1,1-dichloroethylene epoxide [cytosol] + H2O [cytosol] + NADP+ [cytosol]
   Genes: CYP3A7

782. (No10) (HMR_7091No10)
   1.177e-05 prot_P33261 [extracellular] + pmet_HMR_7091 [cytosol] => 1,1-dichloroethylene epoxide [cytosol] + H2O [cytosol] + NADP+ [cytosol]
   Genes: CYP2C19

783. (arm) (arm_HMR_7096)
   1,1-dichloroethylene + H+ + NADPH + O2 => pmet_HMR_7096  (cytosol)
   Genes: CYP3A43 or CYP3A5 or CYP2C18 or CYP1B1 or CYP2C9 or CYP2C8 or CYP1A1 or CYP3A4 or CYP3A7 or CYP2C19 or CYP3A7-CYP3A51P

784. (No1) (HMR_7096No1)
   2.1786e-05 prot_Q9HB55 [extracellular] + pmet_HMR_7096 [cytosol] => chloroacetyl chloride [cytosol] + H2O [cytosol] + NADP+ [cytosol]
   Genes: CYP3A43

785. HMR_7098
   chloroacetyl chloride + H2O => chloroacetic acid  (cytosol)

786. (No2) (HMR_7096No2)
   2.1786e-05 prot_P20815 [extracellular] + pmet_HMR_7096 [cytosol] => chloroacetyl chloride [cytosol] + H2O [cytosol] + NADP+ [cytosol]
   Genes: CYP3A5

787. (No3) (HMR_7096No3)
   2.1786e-05 prot_P33260 [extracellular] + pmet_HMR_7096 [cytosol] => chloroacetyl chloride [cytosol] + H2O [cytosol] + NADP+ [cytosol]
   Genes: CYP2C18

788. (No4) (HMR_7096No4)
   2.1786e-05 prot_Q16678 [extracellular] + pmet_HMR_7096 [cytosol] => chloroacetyl chloride [cytosol] + H2O [cytosol] + NADP+ [cytosol]
   Genes: CYP1B1

789. (No5) (HMR_7096No5)
   1.177e-05 prot_P11712 [extracellular] + pmet_HMR_7096 [cytosol] => chloroacetyl chloride [cytosol] + H2O [cytosol] + NADP+ [cytosol]
   Genes: CYP2C9

790. (No6) (HMR_7096No6)
   2.1786e-05 prot_P10632 [extracellular] + pmet_HMR_7096 [cytosol] => chloroacetyl chloride [cytosol] + H2O [cytosol] + NADP+ [cytosol]
   Genes: CYP2C8

791. (No7) (HMR_7096No7)
   2.1786e-05 prot_P04798 [extracellular] + pmet_HMR_7096 [cytosol] => chloroacetyl chloride [cytosol] + H2O [cytosol] + NADP+ [cytosol]
   Genes: CYP1A1

792. (No8) (HMR_7096No8)
   2.1786e-05 prot_P08684 [extracellular] + pmet_HMR_7096 [cytosol] => chloroacetyl chloride [cytosol] + H2O [cytosol] + NADP+ [cytosol]
   Genes: CYP3A4

793. (No9) (HMR_7096No9)
   2.1786e-05 prot_P24462 [extracellular] + pmet_HMR_7096 [cytosol] => chloroacetyl chloride [cytosol] + H2O [cytosol] + NADP+ [cytosol]
   Genes: CYP3A7

794. (No10) (HMR_7096No10)
   1.177e-05 prot_P33261 [extracellular] + pmet_HMR_7096 [cytosol] => chloroacetyl chloride [cytosol] + H2O [cytosol] + NADP+ [cytosol]
   Genes: CYP2C19

795. (No1) (HMR_7099No1)
   1,2-dibromoethane [cytosol] + NADPH [cytosol] + O2 [cytosol] + 1.177e-05 prot_P05181 [extracellular] => 2-bromoacetaldehyde [cytosol] + H2O [cytosol] + hydrobromic acid [cytosol] + NADP+ [cytosol]
   Genes: CYP2E1

796. (arm) (arm_HMR_7688)
   PAPS + PNP => pmet_HMR_7688  (cytosol)
   Genes: SULT1A1 or SULT1A2 or SULT1A4 or SULT1A3

797. (No1) (HMR_7688No1)
   0.0022401 prot_P50225 [extracellular] + pmet_HMR_7688 [cytosol] => 4-nitrophenyl-sulfate [cytosol] + PAP [cytosol]
   Genes: SULT1A1

798. (No2) (HMR_7688No2)
   0.0022401 prot_P50226 [extracellular] + pmet_HMR_7688 [cytosol] => 4-nitrophenyl-sulfate [cytosol] + PAP [cytosol]
   Genes: SULT1A2

799. (No3) (HMR_7688No3)
   0.0022401 prot_P0DMN0 [extracellular] + pmet_HMR_7688 [cytosol] => 4-nitrophenyl-sulfate [cytosol] + PAP [cytosol]
   Genes: SULT1A4

800. (No4) (HMR_7688No4)
   0.0022401 prot_P0DMM9 [extracellular] + pmet_HMR_7688 [cytosol] => 4-nitrophenyl-sulfate [cytosol] + PAP [cytosol]
   Genes: SULT1A3

801. (arm) (arm_HMR_8032)
   debrisoquin + H+ + NADPH + O2 => pmet_HMR_8032  (cytosol)
   Genes: CYP2C9 or CYP2C19

802. (No1) (HMR_8032No1)
   1.177e-05 prot_P11712 [extracellular] + pmet_HMR_8032 [cytosol] => 4-hydroxy-debrisoquine [cytosol] + H2O [cytosol] + NADP+ [cytosol]
   Genes: CYP2C9

803. (No2) (HMR_8032No2)
   1.177e-05 prot_P33261 [extracellular] + pmet_HMR_8032 [cytosol] => 4-hydroxy-debrisoquine [cytosol] + H2O [cytosol] + NADP+ [cytosol]
   Genes: CYP2C19

804. (No1) (HMR_8034No1)
   H+ [cytosol] + NADPH [cytosol] + O2 [cytosol] + PNP [cytosol] + 1.177e-05 prot_P05181 [extracellular] => 4-nitrocatechol [cytosol] + H2O [cytosol] + NADP+ [cytosol]
   Genes: CYP2E1

805. (arm) (arm_HMR_8036)
   H+ + lauric acid + NADPH + O2 => pmet_HMR_8036  (cytosol)
   Genes: CYP4A22 or CYP4A11

806. (No1) (HMR_8036No1)
   0.00039683 prot_Q5TCH4 [extracellular] + pmet_HMR_8036 [cytosol] => 12-hydroxydodecanoic acid [cytosol] + H2O [cytosol] + NADP+ [cytosol]
   Genes: CYP4A22

807. (No2) (HMR_8036No2)
   0.00039683 prot_Q02928 [extracellular] + pmet_HMR_8036 [cytosol] => 12-hydroxydodecanoic acid [cytosol] + H2O [cytosol] + NADP+ [cytosol]
   Genes: CYP4A11

808. (arm) (arm_HMR_8037)
   H+ + myristic acid + NADPH + O2 => pmet_HMR_8037  (cytosol)
   Genes: CYP4A22 or CYP4A11

809. (No1) (HMR_8037No1)
   0.00033467 prot_Q5TCH4 [extracellular] + pmet_HMR_8037 [cytosol] => 14-hydroxytetradecanoic acid [cytosol] + H2O [cytosol] + NADP+ [cytosol]
   Genes: CYP4A22

810. (No2) (HMR_8037No2)
   0.00033467 prot_Q02928 [extracellular] + pmet_HMR_8037 [cytosol] => 14-hydroxytetradecanoic acid [cytosol] + H2O [cytosol] + NADP+ [cytosol]
   Genes: CYP4A11

811. (arm) (arm_HMR_8038)
   H+ + NADPH + O2 + palmitate => pmet_HMR_8038  (cytosol)
   Genes: CYP4A22 or CYP4A11

812. (No1) (HMR_8038No1)
   0.00033467 prot_Q5TCH4 [extracellular] + pmet_HMR_8038 [cytosol] => 16-hydroxyhexadecanoic acid [cytosol] + H2O [cytosol] + NADP+ [cytosol]
   Genes: CYP4A22

813. (No2) (HMR_8038No2)
   0.00033467 prot_Q02928 [extracellular] + pmet_HMR_8038 [cytosol] => 16-hydroxyhexadecanoic acid [cytosol] + H2O [cytosol] + NADP+ [cytosol]
   Genes: CYP4A11

814. (arm) (arm_HMR_8040)
   coumarin + H+ + NADPH + O2 => pmet_HMR_8040  (cytosol)
   Genes: CYP2A13 or CYP2A7 or CYP2A6

815. (No1) (HMR_8040No1)
   2.1786e-05 prot_Q16696 [extracellular] + pmet_HMR_8040 [cytosol] => H2O [cytosol] + NADP+ [cytosol] + umbelliferone [cytosol]
   Genes: CYP2A13

816. (No2) (HMR_8040No2)
   2.1786e-05 prot_P20853 [extracellular] + pmet_HMR_8040 [cytosol] => H2O [cytosol] + NADP+ [cytosol] + umbelliferone [cytosol]
   Genes: CYP2A7

817. (No3) (HMR_8040No3)
   1.177e-05 prot_P11509 [extracellular] + pmet_HMR_8040 [cytosol] => H2O [cytosol] + NADP+ [cytosol] + umbelliferone [cytosol]
   Genes: CYP2A6

818. (No1) (HMR_8043No1)
   antipyrine [cytosol] + H+ [cytosol] + NADPH [cytosol] + 0.5 O2 [cytosol] + 2.1786e-05 prot_P33260 [extracellular] => edaravone [cytosol] + methanol [cytosol] + NADP+ [cytosol]
   Genes: CYP2C18

819. (No1) (HMR_8046No1)
   H+ [cytosol] + NADPH [cytosol] + O2 [cytosol] + omeprazole [cytosol] + 1.177e-05 prot_P33261 [extracellular] => 5-hydroxy-omeprazole [cytosol] + H2O [cytosol] + NADP+ [cytosol]
   Genes: CYP2C19

820. (No1) (HMR_8049No1)
   H+ [cytosol] + NADPH [cytosol] + O2 [cytosol] + paclitaxel [cytosol] + 2.1786e-05 prot_P10632 [extracellular] => 6-hydroxypaclitaxel [cytosol] + H2O [cytosol] + NADP+ [cytosol]
   Genes: CYP2C8

821. (No1) (HMR_8052No1)
   H+ [cytosol] + NADPH [cytosol] + O2 [cytosol] + tolbutamide [cytosol] + 1.177e-05 prot_P11712 [extracellular] => 4-hydroxy-tolbutamide [cytosol] + H2O [cytosol] + NADP+ [cytosol]
   Genes: CYP2C9

822. (No1) (HMR_8055No1)
   H+ [cytosol] + NADPH [cytosol] + nifedipine [cytosol] + O2 [cytosol] + 2.1786e-05 prot_P08684 [extracellular] => H2O [cytosol] + hydroxy-nifedipine [cytosol] + NADP+ [cytosol]
   Genes: CYP3A4

823. (No1) (HMR_8059No1)
   ebastine [endoplasmic reticulum] + H+ [endoplasmic reticulum] + NADPH [endoplasmic reticulum] + O2 [endoplasmic reticulum] + 2.1786e-05 prot_Q9HCS2 [extracellular] => H2O [endoplasmic reticulum] + hydroxylated-ebastine [endoplasmic reticulum] + NADP+ [endoplasmic reticulum]
   Genes: CYP4F12

824. (arm) (arm_HMR_8596)
   H+ + limonene + NADPH + O2 => pmet_HMR_8596  (cytosol)
   Genes: CYP2C9 or CYP2C19

825. (No1) (HMR_8596No1)
   1.177e-05 prot_P11712 [extracellular] + pmet_HMR_8596 [cytosol] => (-)-trans-carveol [cytosol] + H2O [cytosol] + NADP+ [cytosol]
   Genes: CYP2C9

826. (No2) (HMR_8596No2)
   1.177e-05 prot_P33261 [extracellular] + pmet_HMR_8596 [cytosol] => (-)-trans-carveol [cytosol] + H2O [cytosol] + NADP+ [cytosol]
   Genes: CYP2C19

827. (arm) (arm_HMR_8598)
   H+ + limonene + NADPH + O2 => pmet_HMR_8598  (cytosol)
   Genes: CYP2C9 or CYP2C19

828. (No1) (HMR_8598No1)
   1.177e-05 prot_P11712 [extracellular] + pmet_HMR_8598 [cytosol] => H2O [cytosol] + NADP+ [cytosol] + perillyl alcohol [cytosol]
   Genes: CYP2C9

829. (No2) (HMR_8598No2)
   1.177e-05 prot_P33261 [extracellular] + pmet_HMR_8598 [cytosol] => H2O [cytosol] + NADP+ [cytosol] + perillyl alcohol [cytosol]
   Genes: CYP2C19

830. (arm) (arm_HMR_8601)
   (+)-alpha-pinene + H+ + NADPH + O2 => pmet_HMR_8601  (cytosol)
   Genes: CYP2C9 or CYP2C19

831. (No1) (HMR_8601No1)
   1.177e-05 prot_P11712 [extracellular] + pmet_HMR_8601 [cytosol] => alpha-pinene-oxide [cytosol] + H2O [cytosol] + NADP+ [cytosol]
   Genes: CYP2C9

832. (No2) (HMR_8601No2)
   1.177e-05 prot_P33261 [extracellular] + pmet_HMR_8601 [cytosol] => alpha-pinene-oxide [cytosol] + H2O [cytosol] + NADP+ [cytosol]
   Genes: CYP2C19

833. (arm) (arm_HMR_9569)
   4-nitrophenyl-phosphate + H2O => pmet_HMR_9569  (extracellular)
   Genes: ALDH3B1 or ACP3 or ACP5 or ACP2 or ACP4 or ACP1 or PXYLP1 or ALPL or ACP6 or ALPP or ALPG or ALPI or ALDH1A3

834. (No1) (HMR_9569No1)
   5.2411e-06 prot_P43353 + pmet_HMR_9569 => Pi + PNP  (extracellular)
   Genes: ALDH3B1

835. (No2) (HMR_9569No2)
   9.6117e-07 prot_P15309 + pmet_HMR_9569 => Pi + PNP  (extracellular)
   Genes: ACP3

836. (No3) (HMR_9569No3)
   1.1574e-06 prot_P13686 + pmet_HMR_9569 => Pi + PNP  (extracellular)
   Genes: ACP5

837. (No4) (HMR_9569No4)
   1.1574e-06 prot_P11117 + pmet_HMR_9569 => Pi + PNP  (extracellular)
   Genes: ACP2

838. (No5) (HMR_9569No5)
   1.1574e-06 prot_Q9BZG2 + pmet_HMR_9569 => Pi + PNP  (extracellular)
   Genes: ACP4

839. (No6) (HMR_9569No6)
   1.0767e-06 prot_P24666 + pmet_HMR_9569 => Pi + PNP  (extracellular)
   Genes: ACP1

840. (No7) (HMR_9569No7)
   2.8607e-07 prot_Q8TE99 + pmet_HMR_9569 => Pi + PNP  (extracellular)
   Genes: PXYLP1

841. (No8) (HMR_9569No8)
   2.8607e-07 prot_P05186 + pmet_HMR_9569 => Pi + PNP  (extracellular)
   Genes: ALPL

842. (No9) (HMR_9569No9)
   1.1574e-06 prot_Q9NPH0 + pmet_HMR_9569 => Pi + PNP  (extracellular)
   Genes: ACP6

843. (No10) (HMR_9569No10)
   2.8607e-07 prot_P05187 + pmet_HMR_9569 => Pi + PNP  (extracellular)
   Genes: ALPP

844. (No11) (HMR_9569No11)
   2.8607e-07 prot_P10696 + pmet_HMR_9569 => Pi + PNP  (extracellular)
   Genes: ALPG

845. (No12) (HMR_9569No12)
   2.8607e-07 prot_P09923 + pmet_HMR_9569 => Pi + PNP  (extracellular)
   Genes: ALPI

846. (No13) (HMR_9569No13)
   5.2411e-06 prot_P47895 + pmet_HMR_9569 => Pi + PNP  (extracellular)
   Genes: ALDH1A3

847. HMR_7043
   bromobenzene-3,4-oxide => 4-bromophenol  (cytosol)

848. (No1) (HMR_7044No1)
   4-bromophenol [cytosol] + H+ [cytosol] + NADPH [cytosol] + O2 [cytosol] + 1.177e-05 prot_P05181 [extracellular] => 4-bromophenol-2,3-epoxide [cytosol] + H2O [cytosol] + NADP+ [cytosol]
   Genes: CYP2E1

849. HMR_7045
   4-bromophenol-2,3-epoxide => 4-bromocatechol  (cytosol)

850. HMR_7046
   4-bromocatechol => 4-bromo-3,5-cyclohexadiene-1,2-dione  (cytosol)

851. HMR_7047
   bromobenzene-3,4-dihydrodiol => 4-bromocatechol  (cytosol)

852. HMR_7049
   2-bromophenol => bromobenzene-2,3-oxide  (cytosol)

853. (reversible) (HMR_7049_REV)
   bromobenzene-2,3-oxide => 2-bromophenol  (cytosol)

854. (No1) (HMR_7051No1)
   bromobenzene-2,3-oxide [cytosol] + H2O [cytosol] + 0.00020745 prot_P07099 [extracellular] => bromobenzene-2,3-dihydrodiol [cytosol]
   Genes: EPHX1

855. (reversible) (arm) (arm_HMR_7048_REV)
   bromobenzene-2,3-oxide + H2O + NADP+ => pmet_HMR_7048_REV  (cytosol)
   Genes: CYP3A43 or CYP3A5 or CYP2C18 or CYP1B1 or CYP2C9 or CYP2C8 or CYP1A1 or CYP3A4 or CYP3A7 or CYP2C19 or CYP3A7-CYP3A51P

856. (reversible) (No1) (HMR_7048_REVNo1)
   2.2694e-06 prot_Q9HB55 [extracellular] + pmet_HMR_7048_REV [cytosol] => bromobenzene [cytosol] + H+ [cytosol] + NADPH [cytosol] + O2 [cytosol]
   Genes: CYP3A43

857. (arm) (arm_HMR_7040)
   bromobenzene + H+ + NADPH + O2 => pmet_HMR_7040  (cytosol)
   Genes: CYP3A43 or CYP3A5 or CYP2C18 or CYP1B1 or CYP2C9 or CYP2C8 or CYP1A1 or CYP3A4 or CYP3A7 or CYP2C19 or CYP3A7-CYP3A51P

858. (No1) (HMR_7040No1)
   2.1786e-05 prot_Q9HB55 [extracellular] + pmet_HMR_7040 [cytosol] => bromobenzene-3,4-oxide [cytosol] + H2O [cytosol] + NADP+ [cytosol]
   Genes: CYP3A43

859. (No1) (HMR_7042No1)
   bromobenzene-3,4-oxide [cytosol] + H2O [cytosol] + 0.00020745 prot_P07099 [extracellular] => bromobenzene-3,4-dihydrodiol [cytosol]
   Genes: EPHX1

860. (No2) (HMR_7040No2)
   2.1786e-05 prot_P20815 [extracellular] + pmet_HMR_7040 [cytosol] => bromobenzene-3,4-oxide [cytosol] + H2O [cytosol] + NADP+ [cytosol]
   Genes: CYP3A5

861. (No3) (HMR_7040No3)
   2.1786e-05 prot_P33260 [extracellular] + pmet_HMR_7040 [cytosol] => bromobenzene-3,4-oxide [cytosol] + H2O [cytosol] + NADP+ [cytosol]
   Genes: CYP2C18

862. (No4) (HMR_7040No4)
   2.1786e-05 prot_Q16678 [extracellular] + pmet_HMR_7040 [cytosol] => bromobenzene-3,4-oxide [cytosol] + H2O [cytosol] + NADP+ [cytosol]
   Genes: CYP1B1

863. (No5) (HMR_7040No5)
   1.177e-05 prot_P11712 [extracellular] + pmet_HMR_7040 [cytosol] => bromobenzene-3,4-oxide [cytosol] + H2O [cytosol] + NADP+ [cytosol]
   Genes: CYP2C9

864. (No6) (HMR_7040No6)
   2.1786e-05 prot_P10632 [extracellular] + pmet_HMR_7040 [cytosol] => bromobenzene-3,4-oxide [cytosol] + H2O [cytosol] + NADP+ [cytosol]
   Genes: CYP2C8

865. (No7) (HMR_7040No7)
   2.1786e-05 prot_P04798 [extracellular] + pmet_HMR_7040 [cytosol] => bromobenzene-3,4-oxide [cytosol] + H2O [cytosol] + NADP+ [cytosol]
   Genes: CYP1A1

866. (No8) (HMR_7040No8)
   2.1786e-05 prot_P08684 [extracellular] + pmet_HMR_7040 [cytosol] => bromobenzene-3,4-oxide [cytosol] + H2O [cytosol] + NADP+ [cytosol]
   Genes: CYP3A4

867. (No9) (HMR_7040No9)
   2.1786e-05 prot_P24462 [extracellular] + pmet_HMR_7040 [cytosol] => bromobenzene-3,4-oxide [cytosol] + H2O [cytosol] + NADP+ [cytosol]
   Genes: CYP3A7

868. (No10) (HMR_7040No10)
   1.177e-05 prot_P33261 [extracellular] + pmet_HMR_7040 [cytosol] => bromobenzene-3,4-oxide [cytosol] + H2O [cytosol] + NADP+ [cytosol]
   Genes: CYP2C19

869. (arm) (arm_HMR_7048)
   bromobenzene + H+ + NADPH + O2 => pmet_HMR_7048  (cytosol)
   Genes: CYP3A43 or CYP3A5 or CYP2C18 or CYP1B1 or CYP2C9 or CYP2C8 or CYP1A1 or CYP3A4 or CYP3A7 or CYP2C19 or CYP3A7-CYP3A51P

870. (No1) (HMR_7048No1)
   2.1786e-05 prot_Q9HB55 [extracellular] + pmet_HMR_7048 [cytosol] => bromobenzene-2,3-oxide [cytosol] + H2O [cytosol] + NADP+ [cytosol]
   Genes: CYP3A43

871. (No2) (HMR_7048No2)
   2.1786e-05 prot_P20815 [extracellular] + pmet_HMR_7048 [cytosol] => bromobenzene-2,3-oxide [cytosol] + H2O [cytosol] + NADP+ [cytosol]
   Genes: CYP3A5

872. (No3) (HMR_7048No3)
   2.1786e-05 prot_P33260 [extracellular] + pmet_HMR_7048 [cytosol] => bromobenzene-2,3-oxide [cytosol] + H2O [cytosol] + NADP+ [cytosol]
   Genes: CYP2C18

873. (No4) (HMR_7048No4)
   2.1786e-05 prot_Q16678 [extracellular] + pmet_HMR_7048 [cytosol] => bromobenzene-2,3-oxide [cytosol] + H2O [cytosol] + NADP+ [cytosol]
   Genes: CYP1B1

874. (No5) (HMR_7048No5)
   1.177e-05 prot_P11712 [extracellular] + pmet_HMR_7048 [cytosol] => bromobenzene-2,3-oxide [cytosol] + H2O [cytosol] + NADP+ [cytosol]
   Genes: CYP2C9

875. (No6) (HMR_7048No6)
   2.1786e-05 prot_P10632 [extracellular] + pmet_HMR_7048 [cytosol] => bromobenzene-2,3-oxide [cytosol] + H2O [cytosol] + NADP+ [cytosol]
   Genes: CYP2C8

876. (No7) (HMR_7048No7)
   2.1786e-05 prot_P04798 [extracellular] + pmet_HMR_7048 [cytosol] => bromobenzene-2,3-oxide [cytosol] + H2O [cytosol] + NADP+ [cytosol]
   Genes: CYP1A1

877. (No8) (HMR_7048No8)
   2.1786e-05 prot_P08684 [extracellular] + pmet_HMR_7048 [cytosol] => bromobenzene-2,3-oxide [cytosol] + H2O [cytosol] + NADP+ [cytosol]
   Genes: CYP3A4

878. (No9) (HMR_7048No9)
   2.1786e-05 prot_P24462 [extracellular] + pmet_HMR_7048 [cytosol] => bromobenzene-2,3-oxide [cytosol] + H2O [cytosol] + NADP+ [cytosol]
   Genes: CYP3A7

879. (No10) (HMR_7048No10)
   1.177e-05 prot_P33261 [extracellular] + pmet_HMR_7048 [cytosol] => bromobenzene-2,3-oxide [cytosol] + H2O [cytosol] + NADP+ [cytosol]
   Genes: CYP2C19

880. (reversible) (No2) (HMR_7048_REVNo2)
   2.2694e-06 prot_P20815 [extracellular] + pmet_HMR_7048_REV [cytosol] => bromobenzene [cytosol] + H+ [cytosol] + NADPH [cytosol] + O2 [cytosol]
   Genes: CYP3A5

881. (reversible) (No3) (HMR_7048_REVNo3)
   2.2694e-06 prot_P33260 [extracellular] + pmet_HMR_7048_REV [cytosol] => bromobenzene [cytosol] + H+ [cytosol] + NADPH [cytosol] + O2 [cytosol]
   Genes: CYP2C18

882. (reversible) (No4) (HMR_7048_REVNo4)
   2.2694e-06 prot_Q16678 [extracellular] + pmet_HMR_7048_REV [cytosol] => bromobenzene [cytosol] + H+ [cytosol] + NADPH [cytosol] + O2 [cytosol]
   Genes: CYP1B1

883. (reversible) (No5) (HMR_7048_REVNo5)
   6.5669e-06 prot_P11712 [extracellular] + pmet_HMR_7048_REV [cytosol] => bromobenzene [cytosol] + H+ [cytosol] + NADPH [cytosol] + O2 [cytosol]
   Genes: CYP2C9

884. (reversible) (No6) (HMR_7048_REVNo6)
   2.2694e-06 prot_P10632 [extracellular] + pmet_HMR_7048_REV [cytosol] => bromobenzene [cytosol] + H+ [cytosol] + NADPH [cytosol] + O2 [cytosol]
   Genes: CYP2C8

885. (reversible) (No7) (HMR_7048_REVNo7)
   2.2694e-06 prot_P04798 [extracellular] + pmet_HMR_7048_REV [cytosol] => bromobenzene [cytosol] + H+ [cytosol] + NADPH [cytosol] + O2 [cytosol]
   Genes: CYP1A1

886. (reversible) (No8) (HMR_7048_REVNo8)
   6.5669e-06 prot_P08684 [extracellular] + pmet_HMR_7048_REV [cytosol] => bromobenzene [cytosol] + H+ [cytosol] + NADPH [cytosol] + O2 [cytosol]
   Genes: CYP3A4

887. (reversible) (No9) (HMR_7048_REVNo9)
   2.2694e-06 prot_P24462 [extracellular] + pmet_HMR_7048_REV [cytosol] => bromobenzene [cytosol] + H+ [cytosol] + NADPH [cytosol] + O2 [cytosol]
   Genes: CYP3A7

888. (reversible) (No10) (HMR_7048_REVNo10)
   6.5669e-06 prot_P33261 [extracellular] + pmet_HMR_7048_REV [cytosol] => bromobenzene [cytosol] + H+ [cytosol] + NADPH [cytosol] + O2 [cytosol]
   Genes: CYP2C19

889. (arm) (arm_HMR_6535)
   H2O + hypochlorite => pmet_HMR_6535  (cytosol)
   Genes: PRDX6 or EPX or PXDN or PXDNL or LPO

890. (No1) (HMR_6535No1)
   1.3275e-08 prot_P30041 [extracellular] + pmet_HMR_6535 [cytosol] => chloride [cytosol] + H+ [cytosol] + H2O2 [cytosol]
   Genes: PRDX6

891. (reversible) (arm) (arm_HMR_6535_REV)
   chloride + H+ + H2O2 => pmet_HMR_6535_REV  (cytosol)
   Genes: PRDX6 or EPX or PXDN or PXDNL or LPO

892. (reversible) (No1) (HMR_6535_REVNo1)
   2.9026e-07 prot_P30041 [extracellular] + pmet_HMR_6535_REV [cytosol] => H2O [cytosol] + hypochlorite [cytosol]
   Genes: PRDX6

893. (arm) (arm_HMR_6536)
   H+ + hypochlorite + nitrite => pmet_HMR_6536  (cytosol)
   Genes: PRDX6 or EPX or PXDN or PXDNL or LPO

894. (No1) (HMR_6536No1)
   1.3275e-08 prot_P30041 [extracellular] + pmet_HMR_6536 [cytosol] => H2O [cytosol] + nitryl-chloride [cytosol]
   Genes: PRDX6

895. (reversible) (arm) (arm_HMR_6536_REV)
   H2O + nitryl-chloride => pmet_HMR_6536_REV  (cytosol)
   Genes: PRDX6 or EPX or PXDN or PXDNL or LPO

896. (reversible) (No1) (HMR_6536_REVNo1)
   1.3275e-08 prot_P30041 [extracellular] + pmet_HMR_6536_REV [cytosol] => H+ [cytosol] + hypochlorite [cytosol] + nitrite [cytosol]
   Genes: PRDX6

897. (reversible) (No2) (HMR_6536_REVNo2)
   2.0425e-05 prot_P11678 [extracellular] + pmet_HMR_6536_REV [cytosol] => H+ [cytosol] + hypochlorite [cytosol] + nitrite [cytosol]
   Genes: EPX

898. (reversible) (No3) (HMR_6536_REVNo3)
   2.0425e-05 prot_Q92626 [extracellular] + pmet_HMR_6536_REV [cytosol] => H+ [cytosol] + hypochlorite [cytosol] + nitrite [cytosol]
   Genes: PXDN

899. (reversible) (No4) (HMR_6536_REVNo4)
   2.0425e-05 prot_A1KZ92 [extracellular] + pmet_HMR_6536_REV [cytosol] => H+ [cytosol] + hypochlorite [cytosol] + nitrite [cytosol]
   Genes: PXDNL

900. (reversible) (No5) (HMR_6536_REVNo5)
   2.0425e-05 prot_P22079 [extracellular] + pmet_HMR_6536_REV [cytosol] => H+ [cytosol] + hypochlorite [cytosol] + nitrite [cytosol]
   Genes: LPO

901. (No2) (HMR_6536No2)
   2.0425e-05 prot_P11678 [extracellular] + pmet_HMR_6536 [cytosol] => H2O [cytosol] + nitryl-chloride [cytosol]
   Genes: EPX

902. (No3) (HMR_6536No3)
   2.0425e-05 prot_Q92626 [extracellular] + pmet_HMR_6536 [cytosol] => H2O [cytosol] + nitryl-chloride [cytosol]
   Genes: PXDN

903. (No4) (HMR_6536No4)
   2.0425e-05 prot_A1KZ92 [extracellular] + pmet_HMR_6536 [cytosol] => H2O [cytosol] + nitryl-chloride [cytosol]
   Genes: PXDNL

904. (No5) (HMR_6536No5)
   2.0425e-05 prot_P22079 [extracellular] + pmet_HMR_6536 [cytosol] => H2O [cytosol] + nitryl-chloride [cytosol]
   Genes: LPO

905. (reversible) (No2) (HMR_6535_REVNo2)
   4.5314e-05 prot_P11678 [extracellular] + pmet_HMR_6535_REV [cytosol] => H2O [cytosol] + hypochlorite [cytosol]
   Genes: EPX

906. (reversible) (No3) (HMR_6535_REVNo3)
   4.5314e-05 prot_Q92626 [extracellular] + pmet_HMR_6535_REV [cytosol] => H2O [cytosol] + hypochlorite [cytosol]
   Genes: PXDN

907. (reversible) (No4) (HMR_6535_REVNo4)
   4.5314e-05 prot_A1KZ92 [extracellular] + pmet_HMR_6535_REV [cytosol] => H2O [cytosol] + hypochlorite [cytosol]
   Genes: PXDNL

908. (reversible) (No5) (HMR_6535_REVNo5)
   4.5314e-05 prot_P22079 [extracellular] + pmet_HMR_6535_REV [cytosol] => H2O [cytosol] + hypochlorite [cytosol]
   Genes: LPO

909. (No2) (HMR_6535No2)
   2.0425e-05 prot_P11678 [extracellular] + pmet_HMR_6535 [cytosol] => chloride [cytosol] + H+ [cytosol] + H2O2 [cytosol]
   Genes: EPX

910. (No3) (HMR_6535No3)
   2.0425e-05 prot_Q92626 [extracellular] + pmet_HMR_6535 [cytosol] => chloride [cytosol] + H+ [cytosol] + H2O2 [cytosol]
   Genes: PXDN

911. (No4) (HMR_6535No4)
   2.0425e-05 prot_A1KZ92 [extracellular] + pmet_HMR_6535 [cytosol] => chloride [cytosol] + H+ [cytosol] + H2O2 [cytosol]
   Genes: PXDNL

912. (No5) (HMR_6535No5)
   2.0425e-05 prot_P22079 [extracellular] + pmet_HMR_6535 [cytosol] => chloride [cytosol] + H+ [cytosol] + H2O2 [cytosol]
   Genes: LPO